AGORA2 Acinetobacter baumannii AB TG27335: Urea cycle
Organism: Acinetobacter baumannii AB TG27335
7 reactions and 9 genes.

reaction | equation | compartment | EC | gene rule | PMID
ACGS: N-acetylglutamate synthase | Acetyl-CoA + L-glutamate -> N-acetyl-L-glutamate(2-) + CoA + H+ | cytosol | 2.3.1.1 | 1221286.3.1260_19_1.peg or 1221286.3.1260_19_1.peg or 1221286.3.2466_1.peg or 1221286.3.2958_1.peg | -
ACODAr: Acetylornithine deacetylase, reversible | N(2)-acetyl-L-ornithine + H2O <-> Acetate + Ornithine | cytosol | 3.5.1.14, 3.5.1.16 | 1221286.3.1376_10.peg or 1221286.3.1457_14.peg or 1221286.3.3701_8.peg or 1221286.3.977_10.peg | -
OCBT: ornithine carbamoyltransferase | Carbamoyl phosphate + Ornithine <-> L-citrulline + H+ + phosphate | cytosol | 2.1.3.3 | 1221286.3.3282_21.peg | -
ORNDC: Ornithine Decarboxylase | H+ + Ornithine -> CO2 + Putrescine | cytosol | 4.1.1.17 | - | -
SPMS: Spermidine Synthase | S-Adenosylmethioninamine + Putrescine -> 5-Methylthioadenosine + H+ + Spermidine | cytosol | 2.5.1.16 | - | -
AGPR: N-acetyl-g-glutamyl-phosphate reductase | 2-acetamido-5-oxopentanoate + NADP+ + phosphate <-> N-acetyl-L-gamma-glutamyl phosphate(3-) + H+ + NADPH | cytosol | 1.2.1.38 | 1221286.3.462.peg | -
G5SADs: L-Glutamate 5-Semialdehyde Dehydratase (Spontaneous) | L-Glutamate 5-semialdehyde -> 1-Pyrroline-5-carboxylate + H2O + H+ | cytosol | - | - | -